One subsystem of bin47.mdl (vicru93/Community-scale-metabolic-modelling-in-AD), a genome-scale metabolic model of an organism or community that the file does not name: 6 reactions and 3 genes.
The model file names no subsystems; reactions are grouped by the subsystem or pathway that their identifiers have in BiGG, VMH, KEGG or MetaCyc, so a group may be only a fragment of its pathway.

1. 5,10-methylenetetrahydrofolate:NADP+ oxidoreductase, EC 1.5.1.5
   NADP + 5-10-Methylenetetrahydrofolate <-> NADPH + 5-10-Methenyltetrahydrofolate  (cytosol)
   Genes: bin47.fa_assembly.RAST.CDS.505

2. 5,10-Methenyltetrahydrofolate 5-hydrolase(decyclizing), EC 3.5.4.9
   H2O + 5-10-Methenyltetrahydrofolate <-> H+ + 10-Formyltetrahydrofolate  (cytosol)
   Genes: bin47.fa_assembly.RAST.CDS.505

3. 10-formyltetrahydrofolate:NADP+ oxidoreductase, EC 1.5.1.6
   H2O + NADP + 10-Formyltetrahydrofolate -> NADPH + CO2 + H+ + Tetrahydrofolate  (cytosol)

4. S-Aminomethyldihydrolipoylprotein:(6S)-tetrahydrofolate aminomethyltransferase (ammonia-forming), EC 2.1.2.10
   H2O + 5-10-Methenyltetrahydrofolate <-> H+ + 5-Formyltetrahydrofolate  (cytosol)
   Genes: bin47.fa_assembly.RAST.CDS.506 and bin47.fa_assembly.RAST.CDS.506_mRNA

5. 5,6,7,8-Tetrahydrofolate:NAD+ oxidoreductase, EC 1.5.1.3
   Folate + 2 NADH + 2 H+ -> 2 NAD + Tetrahydrofolate  (cytosol)

6. 5,6,7,8-Tetrahydrofolate:NADP+ oxidoreductase, EC 1.5.1.3
   NADPH + H+ + Dihydrofolate -> NADP + Tetrahydrofolate  (cytosol)

Genes: bin47.fa_assembly.RAST.CDS.505, bin47.fa_assembly.RAST.CDS.506, bin47.fa_assembly.RAST.CDS.506_mRNA

Subsystem: One carbon pool by folate